Faecalibacterium_SEED_model (itsamit/Type-2-diabetes): Streptomycin biosynthesis
Organism: an organism or community that the file does not name
5 reactions and 8 genes.
The model file names no subsystems; reactions are grouped by the subsystem or pathway that their identifiers have in BiGG, VMH, KEGG or MetaCyc, so a group may be only a fragment of its pathway.

reaction | equation | compartment | EC | gene rule | PMID
dTTP:alpha-D-glucose-1-phosphate thymidylyltransferase | Glucose-1-phosphate + TTP ⇌ PPi + dTDPglucose | cytosol_0 | 2.7.7.24 | fig|6666666.1102738.peg.695 | -
dTDPglucose 4,6-hydro-lyase | dTDPglucose → H2O + dTDP-4-oxo-6-deoxy-D-glucose | cytosol_0 | 4.2.1.46 | fig|6666666.1102738.peg.425 or fig|6666666.1102738.peg.698 | -
dTDP-4-dehydro-6-deoxy-D-glucose 3,5-epimerase | dTDP-4-oxo-6-deoxy-D-glucose ⇌ dTDP-4-oxo-L-rhamnose | cytosol_0 | 5.1.3.13 | fig|6666666.1102738.peg.1800 | -
dTDP-6-deoxy-L-mannose:NADP+ 4-oxidoreductase | NADP + dTDP-rhamnose ⇌ NADPH + H+ + dTDP-4-oxo-L-rhamnose | cytosol_0 | 1.1.1.133 | (fig|6666666.1102738.peg.696 or fig|6666666.1102738.peg.186) or (fig|6666666.1102738.peg.186 or fig|6666666.1102738.peg.696) | -
ATP:D-glucose 6-phosphotransferase | ATP + D-Glucose ⇌ ADP + H+ + D-glucose-6-phosphate | cytosol_0 | 2.7.1.1, 2.7.1.2 | fig|6666666.1102738.peg.58 or fig|6666666.1102738.peg.1825 | -